One subsystem of annotated_iML1515_irreversible_V0_AlterDfv2 (MauxFear/MAFBA), a genome-scale metabolic model of Escherichia coli str. K-12 substr. MG1655: 31 reactions and 36 genes.

- H2O + D-Glucose 1-phosphate → D-Glucose + Phosphate in the periplasm. Glucose-1-phosphatase (EC 3.1.3.10), encoded by agp [b1002] or phoA [b0383].
- D-Fructose 1,6-bisphosphate + H2O → Phosphate + D-Fructose 6-phosphate in the cytosol. Fructose-bisphosphatase (EC 3.1.3.11), encoded by fbp [b4232] or glpX [b3925] or yggF [b2930] or yidA [b3697].
- D-Fructose 6-phosphate → Glyceraldehyde 3-phosphate + Dihydroxyacetone in the cytosol. Fructose 6-phosphate aldolase (EC 4.1.2.-), encoded by fsaA [b0825] or fsaB [b3946].
- Glyceraldehyde 3-phosphate + Dihydroxyacetone → D-Fructose 6-phosphate in the cytosol. Fructose 6-phosphate aldolase (EC 4.1.2.-), encoded by fsaA [b0825] or fsaB [b3946].
- ATP + D-Fructose 6-phosphate → H+ + ADP + D-Fructose 1,6-bisphosphate in the cytosol. Phosphofructokinase (EC 2.7.1.11), encoded by pfkA [b3916] or pfkB [b1723].
- D-Fructose 1,6-bisphosphate → Dihydroxyacetone phosphate + Glyceraldehyde 3-phosphate in the cytosol. Fructose-bisphosphate aldolase (EC 4.1.2.13), encoded by fbaA [b2925] or fbaB [b2097].
- Dihydroxyacetone phosphate → Glyceraldehyde 3-phosphate in the cytosol. Triose-phosphate isomerase (EC 5.3.1.1), encoded by tpiA [b3919].
- Nicotinamide adenine dinucleotide + Glyceraldehyde 3-phosphate + Phosphate → 3-Phospho-D-glyceroyl phosphate + H+ + Nicotinamide adenine dinucleotide - reduced in the cytosol. Glyceraldehyde-3-phosphate dehydrogenase (EC 1.2.1.12), encoded by gapA [b1779].
- 3-Phospho-D-glyceroyl phosphate + ADP → 3-Phospho-D-glycerate + ATP in the cytosol. Phosphoglycerate kinase (EC 2.7.2.3), encoded by pgk [b2926].
- 3-Phospho-D-glycerate + ATP → 3-Phospho-D-glyceroyl phosphate + ADP in the cytosol. Phosphoglycerate kinase (EC 2.7.2.3), encoded by pgk [b2926].
- 3-Phospho-D-glyceroyl phosphate + H+ + Nicotinamide adenine dinucleotide - reduced → Nicotinamide adenine dinucleotide + Glyceraldehyde 3-phosphate + Phosphate in the cytosol. Glyceraldehyde-3-phosphate dehydrogenase (EC 1.2.1.12), encoded by gapA [b1779].
- Dihydroxyacetone phosphate + Glyceraldehyde 3-phosphate → D-Fructose 1,6-bisphosphate in the cytosol. Fructose-bisphosphate aldolase (EC 4.1.2.13), encoded by fbaA [b2925] or fbaB [b2097].
- Glyceraldehyde 3-phosphate → Dihydroxyacetone phosphate in the cytosol. Triose-phosphate isomerase (EC 5.3.1.1), encoded by tpiA [b3919].
- 3-Phospho-D-glycerate → D-Glycerate 2-phosphate in the cytosol. Phosphoglycerate mutase (EC 5.4.2.11, 5.4.2.12), encoded by gpmA [b0755] or gpmM [b3612].
- D-Glycerate 2-phosphate → Phosphoenolpyruvate + H2O in the cytosol. Enolase (EC 4.2.1.11), encoded by eno [b2779].
- Phosphoenolpyruvate + H+ + ADP → ATP + Pyruvate in the cytosol. Pyruvate kinase (EC 2.7.1.40), encoded by pykA [b1854] or pykF [b1676].
- ATP + H2O + Pyruvate → Phosphoenolpyruvate + 2 H+ + Phosphate + AMP in the cytosol. Phosphoenolpyruvate synthase (EC 2.7.9.2), encoded by ppsA [b1702].
- Phosphoenolpyruvate + H2O → D-Glycerate 2-phosphate in the cytosol. Enolase (EC 4.2.1.11), encoded by eno [b2779].
- D-Glycerate 2-phosphate → 3-Phospho-D-glycerate in the cytosol. Phosphoglycerate mutase (EC 5.4.2.12), encoded by gpmA [b0755] or gpmM [b3612].
- Nicotinamide adenine dinucleotide + Pyruvate + Coenzyme A → Acetyl-CoA + Nicotinamide adenine dinucleotide - reduced + CO2 in the cytosol. Pyruvate dehydrogenase (EC 1.2.4.1), encoded by aceF [b0115] and lpd [b0116] and aceE [b0114].
- D-Fructose 6-phosphate → D-Glucose 6-phosphate in the cytosol. Glucose-6-phosphate isomerase (EC 5.3.1.9), encoded by pgi [b4025].
- D-Glucose 6-phosphate → D-Fructose 6-phosphate in the cytosol. Glucose-6-phosphate isomerase (EC 5.3.1.9), encoded by pgi [b4025].
- H2O + D-Glucose 6-phosphate → Phosphate + D-Glucose in the cytosol. Glucose-6-phosphate phosphatase (EC 3.1.3.23), encoded by ybiV [b0822] or yigL [b3826] or hxpA [b2293].
- ATP + D-Glucose → H+ + ADP + D-Glucose 6-phosphate in the cytosol. Hexokinase (D-glucose:ATP) (EC 2.7.1.2), encoded by glk [b2388].
- H+ + ATP + D-Glucose 1-phosphate → ADPglucose + Diphosphate in the cytosol. Glucose-1-phosphate adenylyltransferase (EC 2.7.7.27), encoded by glgC [b3430].
- ADPglucose → H+ + ADP + Glycogen in the cytosol. Glycogen synthase (ADPGlc) (EC 2.4.1.21), encoded by glgA [b3429].
- Phosphate + Glycogen → D-Glucose 1-phosphate in the cytosol. Glycogen phosphorylase (EC 2.4.1.1), encoded by glgP [b3428] or malP [b3417].
- D-Glucose 1-phosphate + H2O → Phosphate + D-Glucose in the cytosol. Glucose-1-phosphatase (EC 3.1.3.10), encoded by hxpA [b2293] or yihX [b3885] or yidA [b3697].
- Glycogen → Branching glycogen in the cytosol. 1,4-alpha-glucan branching enzyme (glycogen -> bglycogen) (EC 2.4.1.18), encoded by glgB [b3432].
- Phosphate + Branching glycogen → D-Glucose 1-phosphate in the cytosol. Glycogen phosphorylase (EC 2.4.1.1), encoded by malP [b3417] or glgP [b3428].
- Branching glycogen → Glycogen in the cytosol. Glycogen debranching enzyme (bglycogen -> glycogen) (EC 3.2.1.196), encoded by glgX [b3431].

Subsystem: Glycolysis/Gluconeogenesis